One subsystem of iCN718 strain model 470.1864, a genome-scale metabolic model of Acinetobacter baumannii strain 470.1864: 27 reactions and 15 genes.

- ATP C10H12N5O13P3 + DTMP C10H13N2O8P ⇌ ADP C10H12N5O10P2 + DTDP C10H13N2O11P2 in the cytosol. DTMP kinase (EC 2.7.4.12, 2.7.4.13, 2.7.4.9), encoded by ABAYE0933.
- ATP C10H12N5O13P3 + DTDP C10H13N2O11P2 ⇌ ADP C10H12N5O10P2 + DTTP C10H13N2O14P3 in the cytosol. Nucleoside-diphosphate kinase (ATP:dTDP) (EC 2.7.4.6), encoded by ABAYE3267.
- ATP C10H12N5O13P3 + CMP C9H12N3O8P ⇌ ADP C10H12N5O10P2 + CDP C9H12N3O11P2 in the cytosol. Cytidylate kinase (CMP) (EC 2.7.4.14, 2.7.4.25), encoded by ABAYE2062.
- ATP C10H12N5O13P3 + CDP C9H12N3O11P2 ⇌ ADP C10H12N5O10P2 + CTP C9H12N3O14P3 in the cytosol. Nucleoside-diphosphate kinase (ATP:CDP) (EC 2.7.4.6), encoded by ABAYE3267.
- CTP C9H12N3O14P3 + H2O + H+ → Ammonium + UTP C9H11N2O15P3 in the cytosol. DCTP deaminase (EC 3.5.4.13), encoded by ABAYE3025.
- ATP C10H12N5O13P3 + L-Glutamine + H2O + UTP C9H11N2O15P3 → ADP C10H12N5O10P2 + CTP C9H12N3O14P3 + L-Glutamate + 2 H+ + Phosphate in the cytosol. CTP synthase (glutamine) (EC 6.3.4.2), encoded by pyrG [ABAYE1667].
- H2O + UTP C9H11N2O15P3 → H+ + Diphosphate + UMP C9H11N2O9P in the cytosol. Nucleoside triphosphate pyrophosphorylase (utp) (EC 3.6.1.8, 3.6.1.9), encoded by ABAYE3179.
- 5-Phospho-alpha-D-ribose 1-diphosphate + Uracil ⇌ Diphosphate + UMP C9H11N2O9P in the cytosol. Uracil phosphoribosyltransferase (EC 2.4.2.9), encoded by ABAYE3047.
- H2O + UMP C9H11N2O9P → Phosphate + Uridine in the cytosol. 5'-nucleotidase (UMP) (EC 3.1.3.5), encoded by ABAYE1047 or ABAYE1886.
- CDP C9H12N3O11P2 + Reduced thioredoxin → DCDP C9H12N3O10P2 + H2O + Oxidized thioredoxin in the cytosol. Ribonucleoside-diphosphate reductase (CDP) (EC 1.17.4.1), encoded by ABAYE3065 and ABAYE3067.
- ATP C10H12N5O13P3 + DCDP C9H12N3O10P2 ⇌ ADP C10H12N5O10P2 + DCTP C9H12N3O13P3 in the cytosol. Nucleoside-diphosphate kinase (ATP:dCDP) (EC 2.7.4.6), encoded by ABAYE3267.
- DCTP C9H12N3O13P3 + H2O + H+ → DUTP C9H11N2O14P3 + Ammonium in the cytosol. DCTP deaminase (EC 3.5.4.13), encoded by ABAYE3025.
- ATP C10H12N5O13P3 + DUDP C9H11N2O11P2 ⇌ ADP C10H12N5O10P2 + DUTP C9H11N2O14P3 in the cytosol. Nucleoside-diphosphate kinase (ATP:dUDP) (EC 2.7.4.6), encoded by ABAYE3267.
- DUTP C9H11N2O14P3 + H2O → DUMP C9H11N2O8P + H+ + Diphosphate in the cytosol. DUTP diphosphatase (EC 3.6.1.-, 3.6.1.23, 3.6.1.9), encoded by ABAYE3179 or ABAYE2929.
- ATP C10H12N5O13P3 + DUMP C9H11N2O8P ⇌ ADP C10H12N5O10P2 + DUDP C9H11N2O11P2 in the cytosol. Uridylate kinase (dUMP) (EC 2.7.4.13, 2.7.4.4, 2.7.4.9), encoded by ABAYE0933.
- ATP C10H12N5O13P3 + DCMP C9H12N3O7P ⇌ ADP C10H12N5O10P2 + DCDP C9H12N3O10P2 in the cytosol. Cytidylate kinase (dCMP) (EC 2.7.4.13, 2.7.4.14, 2.7.4.25), encoded by ABAYE2062.
- H+ + NADPH + Oxidized thioredoxin → NADP+ + Reduced thioredoxin in the cytosol. Thioredoxin reductase (NADPH) (EC 1.6.4.5, 1.8.1.9), encoded by ABAYE2940 or ABAYE3661.
- Reduced thioredoxin + UDP C9H11N2O12P2 → DUDP C9H11N2O11P2 + H2O + Oxidized thioredoxin in the cytosol. Ribonucleoside-diphosphate reductase (UDP) (EC 1.17.4.1), encoded by ABAYE3065 and ABAYE3067.
- Deoxyuridine + Phosphate → 2-Deoxy-D-ribose 1-phosphate + Uracil in the cytosol. Deoxyuridine phosphorylase (EC 2.4.2.1, 2.4.2.2, 2.4.2.3), no gene assigned.
- 2 H+ + Alpha-D-Ribose 5-phosphate + Uracil ⇌ H2O + Pseudouridine 5 phosphate C9H11N2O9P in the cytosol. Pseudouridylate synthase, encoded by ABAYE1445.
- Cytosine + H2O + H+ ⇌ Ammonium + Uracil in the cytosol. Cytosine deaminase (EC 3.5.4.1), no gene assigned.
- CMP C9H12N3O8P + H2O → Cytidine + Phosphate in the cytosol. 5'-nucleotidase (CMP) (EC 3.1.3.5, 3.1.3.91), encoded by ABAYE1047 or ABAYE1886.
- Cytidine + H2O + H+ → Ammonium + Uridine in the cytosol. Cytidine deaminase (EC 3.5.4.5), no gene assigned.
- DCMP C9H12N3O7P + H2O → Deoxycytidine + Phosphate in the cytosol. 5'-nucleotidase (dCMP) (EC 3.1.3.5, 3.1.3.89), encoded by ABAYE1047 or ABAYE1886.
- DTMP C10H13N2O8P + H2O → Phosphate + Thymidine C10H14N2O5 in the cytosol. 5'-nucleotidase (dTMP) (EC 3.1.3.35, 3.1.3.5, 3.1.3.89), encoded by ABAYE1047 or ABAYE1886.
- Phosphate + Thymidine C10H14N2O5 → 2-Deoxy-D-ribose 1-phosphate + Thymine C5H6N2O2 in the cytosol. Thymidine phosphorylase (EC 2.4.2.2, 2.4.2.4), no gene assigned.
- 5-Methylcytosine + H2O + H+ → Ammonium + Thymine C5H6N2O2 in the cytosol. 5-Methylcytosine aminohydrolase (EC 3.5.4.1), no gene assigned.

Genes: pyrG, ABAYE3267, ABAYE3065, ABAYE3067, ABAYE0933, ABAYE2062, ABAYE2940, ABAYE3661, ABAYE3047, ABAYE1445, ABAYE1047, ABAYE1886, ABAYE3025, ABAYE3179, ABAYE2929

Subsystem: Pyrimidine metabolism